One subsystem of 226185.9 (emmamglass/PATHGENN), a genome-scale metabolic model of Enterococcus faecalis V583: 13 reactions and 18 genes.
The model file names no subsystems; reactions are grouped by the subsystem or pathway that their identifiers have in BiGG, VMH, KEGG or MetaCyc, so a group may be only a fragment of its pathway.
Identifiers like efs:EFS1_0313 are KEGG genes, often of other species, which seem to stand in for this genome's matching genes.

- L-Lyxulose + ATP <-> L-Xylulose 1-phosphate + ADP + H+ in the cytosol. Atp:L-Xylulose 1-Phosphotransferase (EC 2.7.1.5), encoded by efs:EFS1_0313.
- L-Xylulose 1-phosphate <-> Glycerone-phosphate + Glycolaldehyde in the cytosol. L-Xylulose 1-Phosphate Glycolaldehyde-Lyase (Glycerone-Phosphate-Forming) (EC 4.1.2.19), encoded by efi:OG1RF_10321.
- 5-Dehydro-4-deoxy-D-glucuronate <-> 2,5-Diketo-3-deoxy-D-gluconate in the cytosol. 5-Dehydro-4-deoxy-D-glucuronate ketol-isomerase (EC 5.3.1.17), encoded by efi:OG1RF_10312 or efa:EF2264.
- NAD + 2-keto-3-deoxygluconate <-> 2,5-Diketo-3-deoxy-D-gluconate + NADH + H+ in the cytosol. 2-Dehydro-3-deoxy-D-gluconate:NAD+ 5-oxidoreductase (EC 1.1.1.125, 1.1.1.127), encoded by txy:Thexy_2035 or lal:AT746_02835.
- L-ribulose-5-phosphate <-> L-Xylulose 5-phosphate in the cytosol. Ribulose Phosphate 3 Epimerase (EC 5.-.-.-, 5.1.3.1, 5.1.3.22), encoded by ssil:SOLI23_06880 or efa:EF1130.
- alpha-D-Xylose <-> D-Lyxulose in the cytosol. D-xylose aldose-ketose-isomerase (EC 5.3.1.5), encoded by efa:EF0556.
- ATP + D-Lyxulose <-> ADP + H+ + D-Xylulose5-phosphate in the cytosol. Xylulokinase (EC 2.7.1.17), encoded by efa:EF0557.
- L-ribulose-5-phosphate <-> D-Xylulose5-phosphate in the cytosol. L-ribulose-5-phosphate 4-epimerase (EC 5.1.3.4), encoded by efa:EF1131.
- 2,5-Dioxopentanoate + H2O + NADP <-> NADPH + 2-Oxoglutarate + 2 H+ in the cytosol. 2,5-dioxopentanoate:NADP+ 5-oxidoreductase (EC 1.2.1.26, 1.2.1.3), encoded by sld:T261_0279 or efi:OG1RF_10198.
- beta-D-Xylose + NADP <-> D-Xylonolactone + NADPH + H+ in the cytosol. D-xylose:NADP+ 1-oxidoreductase (EC 1.1.1.179), encoded by pta:HPL003_12505 or pkb:B4V02_20495.
- UTP + Glucose-1-phosphate <-> PPi + UDP-glucose in the cytosol. GALU (EC 2.7.7.9), encoded by efa:EF1746.
- 3-keto-L-gulonate-6-phosphate + H+ -> CO2 + L-Xylulose 5-phosphate in the cytosol. 3-dehydro-L-gulonate-6-phosphate carboxy-lyase (EC 4.1.1.85), encoded by efa:EF1129.
- D-Mannonate -> H2O + 2-keto-3-deoxygluconate in the cytosol. D-mannonate hydro-lyase (EC 4.2.1.8), encoded by efa:EF3135.

Subsystem: Pentose and glucuronate interconversions